# Lysine degradation - Candidatus Filomicrobium marinum W
KEGG pathway fil00310
Organism: Candidatus Filomicrobium marinum W (Prokaryotes > Bacteria > Alphaproteobacteria > Filomicrobium)
Genes are placed on KEGG's reference pathway by orthology. The organism may not use every step.
Class: Metabolism > Amino acid metabolism

## Reactions
  5-Oxopentanoate <=> Glutarate. 5-Oxopentanoate + NAD+ + H2O <=> Glutarate + NADH + H+ (R02401, EC 1.2.1.20). Catalysed by succinate-semialdehyde dehydrogenase / glutarate-semialdehyde dehydrogenase: gabD (BN1229_v1_2607).
  Glutaryl-CoA => Crotonoyl-CoA. Glutaryl-CoA + Electron-transferring flavoprotein <=> Crotonoyl-CoA + Reduced electron-transferring flavoprotein + CO2 (R02488, EC 1.3.8.6). Catalysed by glutaryl-CoA dehydrogenase: BN1229_v1_0804, gcdH (BN1229_v1_3220).
  Crotonoyl-CoA => (S)-3-Hydroxybutanoyl-CoA. (S)-3-Hydroxybutanoyl-CoA <=> Crotonoyl-CoA + H2O (R03026, EC 4.2.1.17). Catalysed by enoyl-CoA hydratase: paaF (BN1229_v1_0808), fadB (BN1229_v1_1289); 3-hydroxyacyl-CoA dehydrogenase / enoyl-CoA hydratase / 3-hydroxybutyryl-CoA epimerase: BN1229_v1_2884.
  (S)-3-Hydroxybutanoyl-CoA <=> Acetoacetyl-CoA. (S)-3-Hydroxybutanoyl-CoA + NAD+ <=> Acetoacetyl-CoA + NADH + H+ (R01975, EC 1.1.1.35). Catalysed by 3-hydroxyacyl-CoA dehydrogenase / enoyl-CoA hydratase / 3-hydroxybutyryl-CoA epimerase: BN1229_v1_2884.
  Acetoacetyl-CoA => Acetyl-CoA. 2 Acetyl-CoA <=> CoA + Acetoacetyl-CoA (R00238, EC 2.3.1.9). Catalysed by acetyl-CoA C-acetyltransferase: phbA (BN1229_v1_1520), yqeF (BN1229_v1_1534), fadI (BN1229_v1_2883).
  [Dihydrolipoyllysine-residue succinyltransferase] S-glutaryldihydrolipoyllysine => Glutaryl-CoA. Glutaryl-CoA + Enzyme N6-(dihydrolipoyl)lysine <=> CoA + [Dihydrolipoyllysine-residue succinyltransferase] S-glutaryldihydrolipoyllysine (R02571, EC 2.3.1.61). Catalysed by 2-oxoglutarate dehydrogenase E2 component (dihydrolipoamide succinyltransferase): sucB (BN1229_v1_1126).
  Enzyme N6-(dihydrolipoyl)lysine => Enzyme N6-(lipoyl)lysine. Enzyme N6-(dihydrolipoyl)lysine + NAD+ <=> Enzyme N6-(lipoyl)lysine + NADH + H+ (R07618, EC 1.8.1.4). Catalysed by dihydrolipoyl dehydrogenase: lpd (BN1229_v1_1127), pdhL (BN1229_v1_2185).
  L-Lysine <=> (3S)-3,6-Diaminohexanoate (R00461, EC 5.4.3.2). Catalysed by lysine 2,3-aminomutase: BN1229_v1_1843, BN1229_v1_2651.
  Acetoacetate + Butanoyl-CoA => Acetoacetyl-CoA. Butanoyl-CoA + Acetoacetate <=> Butanoic acid + Acetoacetyl-CoA (R01365, EC 2.8.3.9). Catalysed by acetate CoA/acetoacetate CoA-transferase alpha subunit: atoD (BN1229_v1_3823); acetate CoA/acetoacetate CoA-transferase beta subunit: atoA (BN1229_v1_3824).
  D-Lysine <=> 6-Amino-2-oxohexanoate. D-Lysine + 2-Oxo acid <=> 6-Amino-2-oxohexanoate + D-Amino acid (R02851, EC 2.6.1.21). Catalysed by D-alanine transaminase: BN1229_v1_2792.
